Biosynthesis of amino acids - Dichomitus squalens
KEGG pathway dsq01230
Organism: Dichomitus squalens (Eukaryotes > Fungi > Basidiomycetes > Agaricomycetes)
Genes are placed on KEGG's reference pathway by orthology. The organism may not use every step.
Class: Pathway map

Valine/isoleucine biosynthesis, pyruvate => valine / 2-oxobutanoate => isoleucine (module M00019, complete in this genome):
Step 1: Pyruvate => (S)-2-Acetolactate. (S)-2-Acetolactate + CO2 <=> 2 Pyruvate (R00226, EC 2.2.1.6). Catalysed by acetolactate synthase I/II/III large subunit: DICSQDRAFT_132353; acetolactate synthase I/III small subunit: DICSQDRAFT_91925.
Step 2: (S)-2-Acetolactate <=> 3-Hydroxy-3-methyl-2-oxobutanoic acid (R05071, EC 1.1.1.86). Catalysed by ketol-acid reductoisomerase: DICSQDRAFT_133274.
Step 3: 3-Hydroxy-3-methyl-2-oxobutanoic acid => (R)-2,3-Dihydroxy-3-methylbutanoate. (R)-2,3-Dihydroxy-3-methylbutanoate + NADP+ <=> 3-Hydroxy-3-methyl-2-oxobutanoic acid + NADPH + H+ (R04440, EC 1.1.1.86). Catalysed by ketol-acid reductoisomerase: DICSQDRAFT_133274.
Alternative to steps 2-3: (S)-2-Acetolactate => (R)-2,3-Dihydroxy-3-methylbutanoate. (R)-2,3-Dihydroxy-3-methylbutanoate + NADP+ <=> (S)-2-Acetolactate + NADPH + H+ (R04439, EC 1.1.1.86). Catalysed by ketol-acid reductoisomerase: DICSQDRAFT_133274.
Step 4: (R)-2,3-Dihydroxy-3-methylbutanoate => 3-Methyl-2-oxobutanoic acid. (R)-2,3-Dihydroxy-3-methylbutanoate <=> 3-Methyl-2-oxobutanoic acid + H2O (R04441, EC 4.2.1.9). Catalysed by dihydroxy-acid dehydratase: DICSQDRAFT_133181, DICSQDRAFT_134898.
Step 5: 3-Methyl-2-oxobutanoic acid <=> L-Valine. L-Valine + 2-Oxoglutarate <=> 3-Methyl-2-oxobutanoic acid + L-Glutamate (R01214, EC 2.6.1.42). Catalysed by branched-chain amino acid aminotransferase: DICSQDRAFT_130786.
Step 6: New starting compound: 2-Oxobutanoate => (S)-2-Aceto-2-hydroxybutanoate. Pyruvate + 2-Oxobutanoate <=> (S)-2-Aceto-2-hydroxybutanoate + CO2 (R08648, EC 2.2.1.6). Catalysed by acetolactate synthase I/II/III large subunit: DICSQDRAFT_132353; acetolactate synthase I/III small subunit: DICSQDRAFT_91925.
Step 7: (S)-2-Aceto-2-hydroxybutanoate <=> (R)-3-Hydroxy-3-methyl-2-oxopentanoate (R05069, EC 1.1.1.86). Catalysed by ketol-acid reductoisomerase: DICSQDRAFT_133274.
Step 8: (R)-3-Hydroxy-3-methyl-2-oxopentanoate => (R)-2,3-Dihydroxy-3-methylpentanoate. (R)-2,3-Dihydroxy-3-methylpentanoate + NADP+ <=> (R)-3-Hydroxy-3-methyl-2-oxopentanoate + NADPH + H+ (R05068, EC 1.1.1.86). Catalysed by ketol-acid reductoisomerase: DICSQDRAFT_133274.
Step 9: (R)-2,3-Dihydroxy-3-methylpentanoate => (S)-3-Methyl-2-oxopentanoic acid. (R)-2,3-Dihydroxy-3-methylpentanoate <=> (S)-3-Methyl-2-oxopentanoic acid + H2O (R05070, EC 4.2.1.9). Catalysed by dihydroxy-acid dehydratase: DICSQDRAFT_133181, DICSQDRAFT_134898.
Step 10: (S)-3-Methyl-2-oxopentanoic acid <=> L-Isoleucine. L-Isoleucine + 2-Oxoglutarate <=> (S)-3-Methyl-2-oxopentanoic acid + L-Glutamate (R02199, EC 2.6.1.42). Catalysed by branched-chain amino acid aminotransferase: DICSQDRAFT_130786.

Shikimate pathway, phosphoenolpyruvate + erythrose-4P => chorismate (module M00022, complete in this genome):
Step 1: Phosphoenolpyruvate + D-Erythrose 4-phosphate => 2-Dehydro-3-deoxy-D-arabino-heptonate 7-phosphate. Phosphoenolpyruvate + D-Erythrose 4-phosphate + H2O <=> 2-Dehydro-3-deoxy-D-arabino-heptonate 7-phosphate + Orthophosphate (R01826, EC 2.5.1.54). Catalysed by 3-deoxy-7-phosphoheptulonate synthase: DICSQDRAFT_104485, DICSQDRAFT_56084, DICSQDRAFT_63609.
Step 2: 2-Dehydro-3-deoxy-D-arabino-heptonate 7-phosphate => 3-Dehydroquinate. 2-Dehydro-3-deoxy-D-arabino-heptonate 7-phosphate <=> 3-Dehydroquinate + Orthophosphate (R03083, EC 4.2.3.4). Catalysed by pentafunctional AROM polypeptide: DICSQDRAFT_155103.
Step 3: 3-Dehydroquinate => 3-Dehydroshikimate. 3-Dehydroquinate <=> 3-Dehydroshikimate + H2O (R03084, EC 4.2.1.10). Catalysed by pentafunctional AROM polypeptide: DICSQDRAFT_155103.
Step 4: 3-Dehydroshikimate => Shikimate. Shikimate + NADP+ <=> 3-Dehydroshikimate + NADPH + H+ (R02413, EC 1.1.1.25). Catalysed by pentafunctional AROM polypeptide: DICSQDRAFT_155103.
Step 5: Shikimate => Shikimate 3-phosphate. ATP + Shikimate <=> ADP + Shikimate 3-phosphate (R02412, EC 2.7.1.71). Catalysed by pentafunctional AROM polypeptide: DICSQDRAFT_155103.
Step 6: Shikimate 3-phosphate => 5-O-(1-Carboxyvinyl)-3-phosphoshikimate. Phosphoenolpyruvate + Shikimate 3-phosphate <=> Orthophosphate + 5-O-(1-Carboxyvinyl)-3-phosphoshikimate (R03460, EC 2.5.1.19). Catalysed by pentafunctional AROM polypeptide: DICSQDRAFT_155103.
Step 7: 5-O-(1-Carboxyvinyl)-3-phosphoshikimate => Chorismate. 5-O-(1-Carboxyvinyl)-3-phosphoshikimate <=> Chorismate + Orthophosphate (R01714, EC 4.2.3.5). Catalysed by chorismate synthase: DICSQDRAFT_172622.

Lysine biosynthesis, AAA pathway, 2-oxoglutarate => 2-aminoadipate => lysine (module M00030, complete in this genome):
Step 1: 2-Oxoglutarate + Acetyl-CoA => (R)-2-Hydroxybutane-1,2,4-tricarboxylate. Acetyl-CoA + H2O + 2-Oxoglutarate <=> (R)-2-Hydroxybutane-1,2,4-tricarboxylate + CoA (R00271, EC 2.3.3.14). Catalysed by homocitrate synthase: DICSQDRAFT_45747.
Step 2: (R)-2-Hydroxybutane-1,2,4-tricarboxylate => (Z)-But-1-ene-1,2,4-tricarboxylate. (R)-2-Hydroxybutane-1,2,4-tricarboxylate <=> (Z)-But-1-ene-1,2,4-tricarboxylate + H2O (R03444, EC 4.2.1.-). Catalysed by homoaconitase: DICSQDRAFT_75332.
Step 3: (Z)-But-1-ene-1,2,4-tricarboxylate => Homoisocitrate. Homoisocitrate <=> (Z)-But-1-ene-1,2,4-tricarboxylate + H2O (R04371, EC 4.2.1.36). Catalysed by homoaconitate hydratase: DICSQDRAFT_155148.
Step 4: Homoisocitrate => 2-Oxoadipate. Homoisocitrate + NAD+ <=> 2-Oxoadipate + CO2 + NADH + H+ (R01934, EC 1.1.1.87). Catalysed by homoisocitrate dehydrogenase: DICSQDRAFT_103251.
Step 5: 2-Oxoadipate <=> L-2-Aminoadipate. L-2-Aminoadipate + 2-Oxoglutarate <=> 2-Oxoadipate + L-Glutamate (R01939, EC 2.6.1.39). Catalysed by aromatic amino acid aminotransferase I / 2-aminoadipate transaminase: DICSQDRAFT_135879, DICSQDRAFT_181832.
Step 6: L-2-Aminoadipate => L-2-Aminoadipate adenylate. L-2-Aminoadipate + ATP <=> L-2-Aminoadipate adenylate + Diphosphate (R03098, EC 1.2.1.95). Catalysed by L-2-aminoadipate reductase: DICSQDRAFT_101950.
Step 7: L-2-Aminoadipate adenylate => alpha-Aminoadipoyl-S-acyl enzyme. L-2-Aminoadipate adenylate + Holo-Lys2 <=> alpha-Aminoadipoyl-S-acyl enzyme + AMP (R04863, EC 1.2.1.95). Catalysed by L-2-aminoadipate reductase: DICSQDRAFT_101950.
Step 8: alpha-Aminoadipoyl-S-acyl enzyme => L-2-Aminoadipate 6-semialdehyde. alpha-Aminoadipoyl-S-acyl enzyme + NADPH + H+ <=> L-2-Aminoadipate 6-semialdehyde + Holo-Lys2 + NADP+ (R04390, EC 1.2.1.95). Catalysed by L-2-aminoadipate reductase: DICSQDRAFT_101950.
Step 9: L-2-Aminoadipate 6-semialdehyde => N6-(L-1,3-Dicarboxypropyl)-L-lysine. N6-(L-1,3-Dicarboxypropyl)-L-lysine + NADP+ + H2O <=> L-Glutamate + L-2-Aminoadipate 6-semialdehyde + NADPH + H+ (R02315, EC 1.5.1.10). Catalysed by spermidine synthase / saccharopine dehydrogenase (NADP+, L-glutamate-forming): DICSQDRAFT_85486.
Step 10: N6-(L-1,3-Dicarboxypropyl)-L-lysine => L-Lysine. N6-(L-1,3-Dicarboxypropyl)-L-lysine + NAD+ + H2O <=> L-Lysine + 2-Oxoglutarate + NADH + H+ (R00715, EC 1.5.1.7). Catalysed by saccharopine dehydrogenase (NAD+, L-lysine forming): DICSQDRAFT_95061.

Glycolysis, core module involving three-carbon compounds (module M00002, complete in this genome):
Step 1: Glycerone phosphate <=> D-Glyceraldehyde 3-phosphate. D-Glyceraldehyde 3-phosphate <=> Glycerone phosphate (R01015, EC 5.3.1.1). Catalysed by triosephosphate isomerase (TIM): DICSQDRAFT_81871.
Step 2: D-Glyceraldehyde 3-phosphate <=> 3-Phospho-D-glyceroyl phosphate. D-Glyceraldehyde 3-phosphate + Orthophosphate + NAD+ <=> 3-Phospho-D-glyceroyl phosphate + NADH + H+ (R01061, EC 1.2.1.12). Catalysed by glyceraldehyde 3-phosphate dehydrogenase (phosphorylating): DICSQDRAFT_183206.
Step 3: 3-Phospho-D-glyceroyl phosphate <=> 3-Phospho-D-glycerate. ATP + 3-Phospho-D-glycerate <=> ADP + 3-Phospho-D-glyceroyl phosphate (R01512, EC 2.7.2.3). Catalysed by phosphoglycerate kinase: DICSQDRAFT_103895.
Step 4: 3-Phospho-D-glycerate <=> 2-Phospho-D-glycerate. 2-Phospho-D-glycerate <=> 3-Phospho-D-glycerate (R01518, EC 5.4.2.11, 5.4.2.12). Catalysed by 2,3-bisphosphoglycerate-independent phosphoglycerate mutase: DICSQDRAFT_151721; 2,3-bisphosphoglycerate-dependent phosphoglycerate mutase: DICSQDRAFT_98036.
Step 5: 2-Phospho-D-glycerate <=> Phosphoenolpyruvate. 2-Phospho-D-glycerate <=> Phosphoenolpyruvate + H2O (R00658, EC 4.2.1.11). Catalysed by enolase 1/2/3: DICSQDRAFT_96763.
Step 6: Phosphoenolpyruvate => Pyruvate. ATP + Pyruvate <=> ADP + Phosphoenolpyruvate (R00200, EC 2.7.1.40). Catalysed by pyruvate kinase: DICSQDRAFT_151427.

Pentose phosphate pathway, non-oxidative phase, fructose-6P => ribose-5P (module M00007, complete in this genome):
Step 1: D-Fructose 6-phosphate + D-Glyceraldehyde 3-phosphate <=> D-Erythrose 4-phosphate + D-Xylulose 5-phosphate (R01067, EC 2.2.1.1). Catalysed by transketolase: DICSQDRAFT_131851.
Step 2: D-Erythrose 4-phosphate + D-Fructose 6-phosphate <=> Sedoheptulose 7-phosphate + D-Glyceraldehyde 3-phosphate. Sedoheptulose 7-phosphate + D-Glyceraldehyde 3-phosphate <=> D-Erythrose 4-phosphate + D-Fructose 6-phosphate (R08575, EC 2.2.1.2). Catalysed by transaldolase: DICSQDRAFT_101682, DICSQDRAFT_75671.
Step 3: Sedoheptulose 7-phosphate + D-Glyceraldehyde 3-phosphate <=> D-Ribose 5-phosphate + D-Xylulose 5-phosphate (R01641, EC 2.2.1.1). Catalysed by transketolase: DICSQDRAFT_131851.
Step 4: D-Xylulose 5-phosphate <=> D-Ribulose 5-phosphate. D-Ribulose 5-phosphate <=> D-Xylulose 5-phosphate (R01529, EC 5.1.3.1). Catalysed by ribulose-phosphate 3-epimerase: DICSQDRAFT_123463.
Step 5: D-Ribulose 5-phosphate <=> D-Ribose 5-phosphate. D-Ribose 5-phosphate <=> D-Ribulose 5-phosphate (R01056, EC 5.3.1.6). Catalysed by ribose 5-phosphate isomerase A: DICSQDRAFT_136485.

Citrate cycle, first carbon oxidation, oxaloacetate => 2-oxoglutarate (module M00010, complete in this genome):
Step 1: Oxaloacetate + Acetyl-CoA => Citrate. Citrate + CoA <=> Acetyl-CoA + H2O + Oxaloacetate (R00351, EC 2.3.3.1, 2.3.3.5). Catalysed by citrate synthase: DICSQDRAFT_153089, DICSQDRAFT_184143, DICSQDRAFT_97602.
Step 2: Citrate => Isocitrate. Citrate <=> cis-Aconitate + H2O (R01325, EC 4.2.1.3). Catalysed by aconitate hydratase: DICSQDRAFT_69370. Then: Isocitrate <=> cis-Aconitate + H2O (R01900, EC 4.2.1.3). Catalysed by aconitate hydratase: DICSQDRAFT_69370. Alternatively: Citrate <=> Isocitrate (R01324, EC 4.2.1.3). Catalysed by aconitate hydratase: DICSQDRAFT_69370.
Step 3: Isocitrate => 2-Oxoglutarate. Isocitrate + NADP+ <=> Oxalosuccinate + NADPH + H+ (R01899, EC 1.1.1.42). Catalysed by isocitrate dehydrogenase: DICSQDRAFT_139521. Then: Oxalosuccinate <=> 2-Oxoglutarate + CO2 (R00268, EC 1.1.1.42). Catalysed by isocitrate dehydrogenase: DICSQDRAFT_139521. Alternatively: Isocitrate + NADP+ <=> 2-Oxoglutarate + CO2 + NADPH + H+ (R00267, EC 1.1.1.42). Catalysed by isocitrate dehydrogenase: DICSQDRAFT_139521. Alternatively: Isocitrate + NAD+ <=> 2-Oxoglutarate + CO2 + NADH + H+ (R00709, EC 1.1.1.41). Catalysed by isocitrate dehydrogenase (NAD+): DICSQDRAFT_155294, DICSQDRAFT_170360.

Proline biosynthesis, glutamate => proline (module M00015, complete in this genome):
Step 1: L-Glutamate => L-Glutamyl 5-phosphate. ATP + L-Glutamate <=> ADP + L-Glutamyl 5-phosphate (R00239, EC 2.7.2.11). Catalysed by glutamate 5-kinase: DICSQDRAFT_154530.
Step 2: L-Glutamyl 5-phosphate => L-Glutamate 5-semialdehyde. L-Glutamate 5-semialdehyde + Orthophosphate + NADP+ <=> L-Glutamyl 5-phosphate + NADPH + H+ (R03313, EC 1.2.1.41). Catalysed by glutamate-5-semialdehyde dehydrogenase: DICSQDRAFT_133706.
Step 3: L-Glutamate 5-semialdehyde => (S)-1-Pyrroline-5-carboxylate. L-Glutamate 5-semialdehyde <=> (S)-1-Pyrroline-5-carboxylate + H2O (R03314). Non-enzymatic.
Step 4: (S)-1-Pyrroline-5-carboxylate => L-Proline. L-Proline + NADP+ <=> (S)-1-Pyrroline-5-carboxylate + NADPH + H+ (R01251, EC 1.5.1.2). Catalysed by pyrroline-5-carboxylate reductase: DICSQDRAFT_143279.

Arginine biosynthesis, ornithine => arginine (module M00844, complete in this genome):
Step 1: Carbamoyl phosphate + L-Ornithine => L-Citrulline. Carbamoyl phosphate + L-Ornithine <=> Orthophosphate + L-Citrulline (R01398, EC 2.1.3.3). Catalysed by ornithine carbamoyltransferase: DICSQDRAFT_68671.
Step 2: L-Citrulline + L-Aspartate => N-(L-Arginino)succinate. ATP + L-Citrulline + L-Aspartate <=> AMP + Diphosphate + N-(L-Arginino)succinate (R01954, EC 6.3.4.5). Catalysed by argininosuccinate synthase: DICSQDRAFT_107820.
Step 3: N-(L-Arginino)succinate => L-Arginine + Fumarate. N-(L-Arginino)succinate <=> Fumarate + L-Arginine (R01086, EC 4.3.2.1). Catalysed by argininosuccinate lyase: DICSQDRAFT_50012.

Cysteine biosynthesis, homocysteine + serine => cysteine (module M00338, complete in this genome):
Step 1: L-Serine + L-Homocysteine => L-Cystathionine. L-Serine + L-Homocysteine <=> L-Cystathionine + H2O (R01290, EC 4.2.1.22). Catalysed by cystathionine beta-synthase: DICSQDRAFT_160096.
Step 2: L-Cystathionine => L-Cysteine. L-Cystathionine + H2O <=> L-Cysteine + Ammonia + 2-Oxobutanoate (R01001, EC 4.4.1.1). Catalysed by cystathionine gamma-lyase: DICSQDRAFT_93182.

Histidine biosynthesis, PRPP => histidine (module M00026, partly present):
Step 1: 5-Phospho-alpha-D-ribose 1-diphosphate => 1-(5-Phospho-D-ribosyl)-ATP. 1-(5-Phospho-D-ribosyl)-ATP + Diphosphate <=> ATP + 5-Phospho-alpha-D-ribose 1-diphosphate (R01071, EC 2.4.2.17). Catalysed by ATP phosphoribosyltransferase: DICSQDRAFT_98182.
Step 2: 1-(5-Phospho-D-ribosyl)-ATP => Phosphoribosyl-AMP. 1-(5-Phospho-D-ribosyl)-ATP + H2O <=> Phosphoribosyl-AMP + Diphosphate (R04035, EC 3.6.1.31). Catalysed by phosphoribosyl-ATP pyrophosphohydrolase / phosphoribosyl-AMP cyclohydrolase / histidinol dehydrogenase: DICSQDRAFT_61314.
Step 3: Phosphoribosyl-AMP => 5-(5-Phospho-D-ribosylaminoformimino)-1-(5-phosphoribosyl)-imidazole-4-carboxamide. Phosphoribosyl-AMP + H2O <=> 5-(5-Phospho-D-ribosylaminoformimino)-1-(5-phosphoribosyl)-imidazole-4-carboxamide (R04037, EC 3.5.4.19). Catalysed by phosphoribosyl-ATP pyrophosphohydrolase / phosphoribosyl-AMP cyclohydrolase / histidinol dehydrogenase: DICSQDRAFT_61314.
Step 4: 5-(5-Phospho-D-ribosylaminoformimino)-1-(5-phosphoribosyl)-imidazole-4-carboxamide <=> N-(5'-Phospho-D-1'-ribulosylformimino)-5-amino-1-(5''-phospho-D-ribosyl)-4-imidazolecarboxamide (R04640, EC 5.3.1.16). Catalysed by phosphoribosylformimino-5-aminoimidazole carboxamide ribotide isomerase: DICSQDRAFT_136850.
Step 5: N-(5'-Phospho-D-1'-ribulosylformimino)-5-amino-1-(5''-phospho-D-ribosyl)-4-imidazolecarboxamide => D-erythro-1-(Imidazol-4-yl)glycerol 3-phosphate. N-(5'-Phospho-D-1'-ribulosylformimino)-5-amino-1-(5''-phospho-D-ribosyl)-4-imidazolecarboxamide + L-Glutamine <=> D-erythro-1-(Imidazol-4-yl)glycerol 3-phosphate + 1-(5'-Phosphoribosyl)-5-amino-4-imidazolecarboxamide + L-Glutamate (R04558, EC 4.3.2.10). Catalysed by imidazole glycerol-phosphate synthase: DICSQDRAFT_131060.
Step 6: D-erythro-1-(Imidazol-4-yl)glycerol 3-phosphate => 3-(Imidazol-4-yl)-2-oxopropyl phosphate. D-erythro-1-(Imidazol-4-yl)glycerol 3-phosphate <=> 3-(Imidazol-4-yl)-2-oxopropyl phosphate + H2O (R03457, EC 4.2.1.19). Catalysed by imidazoleglycerol-phosphate dehydratase: DICSQDRAFT_143358.
Step 7: 3-(Imidazol-4-yl)-2-oxopropyl phosphate => L-Histidinol phosphate. L-Histidinol phosphate + 2-Oxoglutarate <=> 3-(Imidazol-4-yl)-2-oxopropyl phosphate + L-Glutamate (R03243, EC 2.6.1.9). Catalysed by histidinol-phosphate aminotransferase: DICSQDRAFT_101490.
Step 8: L-Histidinol phosphate => L-Histidinol. Reaction R03013. No gene is listed for this step.
Step 9: L-Histidinol => L-Histidinal. L-Histidinol + NAD+ <=> L-Histidinal + NADH + H+ (R03012, EC 1.1.1.23). Catalysed by phosphoribosyl-ATP pyrophosphohydrolase / phosphoribosyl-AMP cyclohydrolase / histidinol dehydrogenase: DICSQDRAFT_61314.
Step 10: L-Histidinal => L-Histidine. L-Histidinal + H2O + NAD+ <=> L-Histidine + NADH + H+ (R01163, EC 1.1.1.23). Catalysed by phosphoribosyl-ATP pyrophosphohydrolase / phosphoribosyl-AMP cyclohydrolase / histidinol dehydrogenase: DICSQDRAFT_61314.

Methionine biosynthesis, aspartate => homoserine => methionine (module M00017, partly present):
Step 1: L-Aspartate => 4-Phospho-L-aspartate. ATP + L-Aspartate <=> ADP + 4-Phospho-L-aspartate (R00480, EC 2.7.2.4). Catalysed by aspartate kinase: DICSQDRAFT_82388.
Step 2: 4-Phospho-L-aspartate => L-Aspartate 4-semialdehyde. Reaction R02291. No gene is listed for this step.
Step 3: L-Aspartate 4-semialdehyde => L-Homoserine. L-Homoserine + NAD+ <=> L-Aspartate 4-semialdehyde + NADH + H+ (R01773, EC 1.1.1.3). Catalysed by homoserine dehydrogenase: DICSQDRAFT_137344. Alternatively: L-Homoserine + NADP+ <=> L-Aspartate 4-semialdehyde + NADPH + H+ (R01775, EC 1.1.1.3). Catalysed by homoserine dehydrogenase: DICSQDRAFT_137344.
Step 4: L-Homoserine => O-Succinyl-L-homoserine. Succinyl-CoA + L-Homoserine <=> CoA + O-Succinyl-L-homoserine (R01777, EC 2.3.1.46). Catalysed by homoserine O-acetyltransferase/O-succinyltransferase: DICSQDRAFT_80181.
Step 5: O-Succinyl-L-homoserine => L-Cystathionine. O-Succinyl-L-homoserine + L-Cysteine <=> L-Cystathionine + Succinate (R03260, EC 2.5.1.48). Catalysed by cystathionine gamma-synthase: DICSQDRAFT_106505, DICSQDRAFT_140909.
Step 6: From the product of step 3: L-Homoserine => O-Phospho-L-homoserine. ATP + L-Homoserine <=> ADP + O-Phospho-L-homoserine (R01771, EC 2.7.1.39). Catalysed by homoserine kinase: DICSQDRAFT_110123.
Step 7: O-Phospho-L-homoserine => L-Cystathionine. Reaction R13363. No gene is listed for this step.
Step 8: L-Cystathionine => L-Homocysteine. Reaction R01286. No gene is listed for this step.
Step 9: L-Homocysteine => L-Methionine. Reaction R00946 or R04405. No gene is listed for this step.

Tryptophan biosynthesis, chorismate => tryptophan (module M00023, partly present):
Step 1: Chorismate => Anthranilate. Chorismate + Ammonia <=> Anthranilate + Pyruvate + H2O (R00985, EC 4.1.3.27). Catalysed by anthranilate synthase / indole-3-glycerol phosphate synthase: DICSQDRAFT_99819; anthranilate synthase component I: DICSQDRAFT_165348; anthranilate synthase / indole-3-glycerol phosphate synthase / phosphoribosylanthranilate isomerase: DICSQDRAFT_177844. Alternatively: Chorismate + L-Glutamine <=> Anthranilate + Pyruvate + L-Glutamate (R00986, EC 4.1.3.27). Catalysed by anthranilate synthase / indole-3-glycerol phosphate synthase: DICSQDRAFT_99819; anthranilate synthase component I: DICSQDRAFT_165348; anthranilate synthase / indole-3-glycerol phosphate synthase / phosphoribosylanthranilate isomerase: DICSQDRAFT_177844.
Step 2: Anthranilate => N-(5-Phospho-D-ribosyl)anthranilate. Reaction R01073. No gene is listed for this step.
Step 3: N-(5-Phospho-D-ribosyl)anthranilate <=> 1-(2-Carboxyphenylamino)-1-deoxy-D-ribulose 5-phosphate (R03509, EC 5.3.1.24). Catalysed by anthranilate synthase / indole-3-glycerol phosphate synthase / phosphoribosylanthranilate isomerase: DICSQDRAFT_177844.
Step 4: 1-(2-Carboxyphenylamino)-1-deoxy-D-ribulose 5-phosphate => Indoleglycerol phosphate. 1-(2-Carboxyphenylamino)-1-deoxy-D-ribulose 5-phosphate <=> Indoleglycerol phosphate + CO2 + H2O (R03508, EC 4.1.1.48). Catalysed by anthranilate synthase / indole-3-glycerol phosphate synthase: DICSQDRAFT_99819; anthranilate synthase / indole-3-glycerol phosphate synthase / phosphoribosylanthranilate isomerase: DICSQDRAFT_177844.
Step 5: Indoleglycerol phosphate => L-Tryptophan. L-Serine + Indoleglycerol phosphate <=> L-Tryptophan + D-Glyceraldehyde 3-phosphate + H2O (R02722, EC 4.2.1.20). Catalysed by tryptophan synthase: DICSQDRAFT_98330.

Ornithine biosynthesis, glutamate => ornithine (module M00028, partly present):
Step 1: L-Glutamate => N-Acetyl-L-glutamate. Acetyl-CoA + L-Glutamate <=> CoA + N-Acetyl-L-glutamate (R00259, EC 2.3.1.1). Catalysed by amino-acid N-acetyltransferase: DICSQDRAFT_142646; glutamate N-acetyltransferase / amino-acid N-acetyltransferase: DICSQDRAFT_80922.
Step 2: N-Acetyl-L-glutamate => N-Acetyl-L-glutamate 5-phosphate. Reaction R02649. No gene is listed for this step.
Step 3: N-Acetyl-L-glutamate 5-phosphate => N-Acetyl-L-glutamate 5-semialdehyde. Reaction R03443. No gene is listed for this step.
Step 4: N-Acetyl-L-glutamate 5-semialdehyde => N-Acetylornithine. N-Acetylornithine + 2-Oxoglutarate <=> N-Acetyl-L-glutamate 5-semialdehyde + L-Glutamate (R02283, EC 2.6.1.11). Catalysed by acetylornithine aminotransferase: DICSQDRAFT_103260.
Step 5: N-Acetylornithine => L-Ornithine. N-Acetylornithine + L-Glutamate <=> L-Ornithine + N-Acetyl-L-glutamate (R02282, EC 2.3.1.35). Catalysed by glutamate N-acetyltransferase / amino-acid N-acetyltransferase: DICSQDRAFT_80922.

Serine biosynthesis, glycerate-3P => serine (module M00020, partly present):
Step 1: 3-Phospho-D-glycerate <=> 3-Phosphonooxypyruvate. 3-Phospho-D-glycerate + NAD+ <=> 3-Phosphonooxypyruvate + NADH + H+ (R01513, EC 1.1.1.95). Catalysed by D-3-phosphoglycerate dehydrogenase / 2-oxoglutarate reductase: DICSQDRAFT_142361.
Step 2: 3-Phosphonooxypyruvate <=> O-Phospho-L-serine. O-Phospho-L-serine + 2-Oxoglutarate <=> 3-Phosphonooxypyruvate + L-Glutamate (R04173, EC 2.6.1.52). Catalysed by phosphoserine aminotransferase: DICSQDRAFT_177314.
Step 3: O-Phospho-L-serine => L-Serine. Reaction R00582. No gene is listed for this step.

Formaldehyde assimilation, ribulose monophosphate pathway (module M00345, partly present):
Step 1: D-Ribulose 5-phosphate + Formaldehyde <=> D-arabino-Hex-3-ulose 6-phosphate. Reaction R05338. No gene is listed for this step.
Step 2: D-arabino-Hex-3-ulose 6-phosphate <=> D-Fructose 6-phosphate. Reaction R05339. No gene is listed for this step.
Step 3: D-Fructose 6-phosphate <=> D-Fructose 1,6-bisphosphate. ATP + D-Fructose 6-phosphate <=> ADP + D-Fructose 1,6-bisphosphate (R00756, EC 2.7.1.11). Catalysed by 6-phosphofructokinase 1: DICSQDRAFT_80759.
Step 4: D-Fructose 1,6-bisphosphate <=> D-Glyceraldehyde 3-phosphate. D-Fructose 1,6-bisphosphate <=> Glycerone phosphate + D-Glyceraldehyde 3-phosphate (R01068, EC 4.1.2.13). Catalysed by fructose-bisphosphate aldolase, class II: DICSQDRAFT_140000, DICSQDRAFT_87102.

Further reactions:
L-Threonine => 2-Oxobutanoate. L-Threonine <=> 2-Oxobutanoate + Ammonia (R00996, EC 4.3.1.19). Catalysed by threonine dehydratase: DICSQDRAFT_140218; L-serine/L-threonine ammonia-lyase: DICSQDRAFT_177142, DICSQDRAFT_77355.
L-Methionine => S-Adenosyl-L-methionine. Orthophosphate + Diphosphate + S-Adenosyl-L-methionine <=> ATP + L-Methionine + H2O (R00177, EC 2.5.1.6). Catalysed by S-adenosylmethionine synthetase: DICSQDRAFT_78556, DICSQDRAFT_94534.
L-Arginine => L-Ornithine + Urea. L-Arginine + H2O <=> L-Ornithine + Urea (R00551, EC 3.5.3.1). Catalysed by arginase: DICSQDRAFT_78323.
O-Phospho-L-homoserine => L-Threonine. O-Phospho-L-homoserine + H2O <=> L-Threonine + Orthophosphate (R01466, EC 4.2.3.1). Catalysed by threonine synthase: DICSQDRAFT_126830.
D-erythro-3-Methylmalate => 2-Oxobutanoate. 2-Oxobutanoate + CO2 + NADH + H+ <=> D-erythro-3-Methylmalate + NAD+ (R00994, EC 1.1.1.85). Catalysed by 3-isopropylmalate dehydrogenase: DICSQDRAFT_85316.
Phenylpyruvate => L-Phenylalanine. L-Phenylalanine + 2-Oxoglutarate <=> Phenylpyruvate + L-Glutamate (R00694, EC 2.6.1.1, 2.6.1.5, 2.6.1.57, 2.6.1.9). Catalysed by histidinol-phosphate aminotransferase: DICSQDRAFT_101490; aromatic amino acid aminotransferase I / 2-aminoadipate transaminase: DICSQDRAFT_135879, DICSQDRAFT_181832; aspartate aminotransferase, cytoplasmic: DICSQDRAFT_177399; aspartate aminotransferase, mitochondrial: DICSQDRAFT_47211.
3-(4-Hydroxyphenyl)pyruvate => L-Tyrosine. L-Tyrosine + 2-Oxoglutarate <=> 3-(4-Hydroxyphenyl)pyruvate + L-Glutamate (R00734, EC 2.6.1.1, 2.6.1.5, 2.6.1.57, 2.6.1.9). Catalysed by histidinol-phosphate aminotransferase: DICSQDRAFT_101490; aromatic amino acid aminotransferase I / 2-aminoadipate transaminase: DICSQDRAFT_135879, DICSQDRAFT_181832; aspartate aminotransferase, cytoplasmic: DICSQDRAFT_177399; aspartate aminotransferase, mitochondrial: DICSQDRAFT_47211.
O-Acetyl-L-serine + Hydrogen sulfide => L-Cysteine. O-Acetyl-L-serine + Hydrogen sulfide <=> L-Cysteine + Acetate (R00897, EC 2.5.1.47). Catalysed by cysteine synthase: DICSQDRAFT_143722, DICSQDRAFT_79746; O-acetylhomoserine/O-acetylserine sulfhydrylase: DICSQDRAFT_147611, DICSQDRAFT_170701, DICSQDRAFT_87317.
D-Ribose 5-phosphate => 5-Phospho-alpha-D-ribose 1-diphosphate. ATP + D-Ribose 5-phosphate <=> AMP + 5-Phospho-alpha-D-ribose 1-diphosphate (R01049, EC 2.7.6.1). Catalysed by ribose-phosphate pyrophosphokinase: DICSQDRAFT_146382, DICSQDRAFT_47229.
Pyruvate => Oxaloacetate. ATP + Pyruvate + HCO3- <=> ADP + Orthophosphate + Oxaloacetate (R00344, EC 6.4.1.1). Catalysed by pyruvate carboxylase: DICSQDRAFT_133854.
3-Methyl-2-oxobutanoic acid => alpha-Isopropylmalate. alpha-Isopropylmalate + CoA <=> Acetyl-CoA + 3-Methyl-2-oxobutanoic acid + H2O (R01213, EC 2.3.3.13). Catalysed by 2-isopropylmalate synthase: DICSQDRAFT_165929.
alpha-Isopropylmalate => (2R,3S)-3-Isopropylmalate. (2R,3S)-3-Isopropylmalate <=> alpha-Isopropylmalate (R10170, EC 4.2.1.33). Catalysed by 3-isopropylmalate dehydratase: DICSQDRAFT_135275.
(2R,3S)-3-Isopropylmalate => 4-Methyl-2-oxopentanoate. (2R,3S)-3-Isopropylmalate + NAD+ <=> 4-Methyl-2-oxopentanoate + CO2 + NADH + H+ (R10052, EC 1.1.1.85). Catalysed by 3-isopropylmalate dehydrogenase: DICSQDRAFT_85316.
L-Aspartate <=> Oxaloacetate. L-Aspartate + 2-Oxoglutarate <=> Oxaloacetate + L-Glutamate (R00355, EC 2.6.1.1). Catalysed by aspartate aminotransferase, cytoplasmic: DICSQDRAFT_177399; aspartate aminotransferase, mitochondrial: DICSQDRAFT_47211.
L-Aspartate => L-Asparagine. ATP + L-Aspartate + L-Glutamine + H2O <=> AMP + Diphosphate + L-Asparagine + L-Glutamate (R00578, EC 6.3.5.4). Catalysed by asparagine synthase (glutamine-hydrolysing): DICSQDRAFT_77955.
L-Glutamate => L-Glutamine. ATP + L-Glutamate + Ammonia <=> ADP + Orthophosphate + L-Glutamine (R00253, EC 6.3.1.2). Catalysed by glutamine synthetase: DICSQDRAFT_152093, DICSQDRAFT_60969.
L-Threonine <=> Glycine. L-Threonine <=> Glycine + Acetaldehyde (R00751, EC 4.1.2.48). Catalysed by threonine aldolase: DICSQDRAFT_130763.
Glycine <=> L-Serine. 5,10-Methylenetetrahydrofolate + Glycine + H2O <=> Tetrahydrofolate + L-Serine (R00945, EC 2.1.2.1). Catalysed by glycine hydroxymethyltransferase: DICSQDRAFT_178906.
L-Serine => Pyruvate. L-Serine <=> Pyruvate + Ammonia (R00220, EC 4.3.1.17, 4.3.1.19). Catalysed by threonine dehydratase: DICSQDRAFT_140218; L-serine/L-threonine ammonia-lyase: DICSQDRAFT_177142, DICSQDRAFT_77355.
L-2-Aminoadipate => L-2-Aminoadipate 6-semialdehyde. L-2-Aminoadipate 6-semialdehyde + NADP+ + AMP + Diphosphate <=> L-2-Aminoadipate + NADPH + H+ + ATP (R11679, EC 1.2.1.95). Catalysed by L-2-aminoadipate reductase: DICSQDRAFT_101950.
2-Oxoglutarate <=> L-Glutamate. L-Alanine + 2-Oxoglutarate <=> Pyruvate + L-Glutamate (R00258, EC 2.6.1.2). Catalysed by alanine transaminase: DICSQDRAFT_138337.
(S)-1-Pyrroline-5-carboxylate => L-Proline. L-Proline + NAD+ <=> (S)-1-Pyrroline-5-carboxylate + NADH + H+ (R01248, EC 1.5.1.2). Catalysed by pyrroline-5-carboxylate reductase: DICSQDRAFT_143279.
O-Phospho-L-serine => L-Cysteine. O-Phospho-L-serine + Hydrogen sulfide <=> L-Cysteine + Orthophosphate (R07274, EC 2.5.1.47). Catalysed by cysteine synthase: DICSQDRAFT_143722, DICSQDRAFT_79746.
L-Histidinol => L-Histidine. L-Histidinol + 2 NAD+ + H2O <=> L-Histidine + 2 NADH + 2 H+ (R01158, EC 1.1.1.23). Catalysed by phosphoribosyl-ATP pyrophosphohydrolase / phosphoribosyl-AMP cyclohydrolase / histidinol dehydrogenase: DICSQDRAFT_61314.
L-Leucine <=> 4-Methyl-2-oxopentanoate. L-Leucine + 2-Oxoglutarate <=> 4-Methyl-2-oxopentanoate + L-Glutamate (R01090, EC 2.6.1.42). Catalysed by branched-chain amino acid aminotransferase: DICSQDRAFT_130786.

Other genes on the map:
DICSQDRAFT_177406: NADPH-dependent glutamate synthase [K00264; EC 1.4.1.14]

Modules complete in this genome:
Valine/isoleucine biosynthesis, pyruvate => valine / 2-oxobutanoate => isoleucine (M00019)
Shikimate pathway, phosphoenolpyruvate + erythrose-4P => chorismate (M00022)
Lysine biosynthesis, AAA pathway, 2-oxoglutarate => 2-aminoadipate => lysine (M00030)
Cysteine biosynthesis, homocysteine + serine => cysteine (M00338)
Citrate cycle, first carbon oxidation, oxaloacetate => 2-oxoglutarate (M00010)
Glycolysis, core module involving three-carbon compounds (M00002)
PRPP biosynthesis, ribose-5P => PRPP (M00005)
Lysine biosynthesis, 2-oxoglutarate => 2-oxoadipate (M00433)
Pentose phosphate pathway, non-oxidative phase, fructose-6P => ribose-5P (M00007)
Proline biosynthesis, glutamate => proline (M00015)
Isoleucine biosynthesis, threonine => 2-oxobutanoate => isoleucine (M00570)
Leucine biosynthesis, 2-oxoisovalerate => 2-oxoisocaproate (M00432)
Arginine biosynthesis, ornithine => arginine (M00844)
